Pathway: Sphingolipid metabolism - Levilactobacillus brevis KB290
KEGG pathway lbk00600
Organism: Levilactobacillus brevis KB290 (Prokaryotes > Bacteria > Bacilli > Levilactobacillus)
Genes are placed on KEGG's reference pathway by orthology. The organism may not use every step.
Only part of this genome's gene assignments is listed here.
Class: Metabolism > Lipid metabolism

Reactions:
- Glucosylceramide => N-Acylsphingosine. Glucosylceramide + H2O <=> D-Glucose + N-Acylsphingosine (R01498, EC 3.2.1.45). Catalysed by glucosylceramidase: LVISKB_0246.
- Lactosylceramide => Glucosylceramide. Lactosylceramide + H2O <=> Glucosylceramide + D-Galactose (R03355, EC 3.2.1.23). Catalysed by beta-galactosidase: LVISKB_2334.
- D-Glucosylsphingosine => Sphingosine. D-Glucosylsphingosine + H2O <=> D-Glucose + Sphingosine (R13178, EC 3.2.1.45). Catalysed by glucosylceramidase: LVISKB_0246.
